CoA synthesis in Streptococcus pneumoniae GA47628
Subsystem of AGORA2 Streptococcus pneumoniae GA47628, a genome-scale metabolic model of Streptococcus pneumoniae GA47628, version 2.01. It holds 9 reactions and 9 genes.

reaction | equation | compartment | EC | gene rule | PMID
acyl-carrier protein synthase | apoprotein + CoA → acyl carrier protein + H+ + adenosine 3,5-bismonophosphate(4-) | cytosol | 2.7.8.7 | CN60_RS10840 | -
2 dehydropantoate 2 reductase | 2-Dehydropantoate + H+ + NADPH ⇌ NADP+ + (R)-Pantoate | cytosol | 1.1.1.169 | CN60_RS05310 | -
Pantothenate Kinase | ATP + (R)-Pantothenate → D-4-Phosphopantothenate + ADP + H+ | cytosol | 2.7.1.33 | 760843.3.814_7.peg | -
Phosphopantothenate-Cysteine Ligase | D-4-Phosphopantothenate + ATP + L-cysteine → N-((R)-4-Phosphopantothenoyl)-L-cysteine + AMP + H+ + Diphosphate | cytosol | 6.3.2.-, 6.3.2.5 | CN60_RS08835 | -
Phosphopantothenoylcysteine Decarboxylase | N-((R)-4-Phosphopantothenoyl)-L-cysteine + H+ → CO2 + Pantetheine 4-phosphate | cytosol | 4.1.1.36 | 760843.3.1174.peg | -
Phosphopantetheine Adenylyltransferase (Ec 2.7.7.3) | ATP + H+ + Pantetheine 4-phosphate → Dephospho-CoA + Diphosphate | cytosol | - | 760843.3.1867_15.peg or 760843.3.1868_15.peg | -
Dephospho Coenzyme A Kinase | ATP + Dephospho-CoA → ADP + CoA + H+ | cytosol | 2.7.1.24 | 760843.3.940_12.peg | -
ATP:Pantothenate 4-Phosphotransferase | ATP + pantetheine ⇌ ADP + H+ + Pantetheine 4-phosphate | cytosol | 2.7.1.33 | 760843.3.814_7.peg | -
(R)-4-Phosphopantothenate:L-Cysteine Ligase Ec:6.3.2.5 | D-4-Phosphopantothenate + CTP + L-cysteine → N-((R)-4-Phosphopantothenoyl)-L-cysteine + CMP + H+ + Diphosphate | cytosol | 6.3.2.5 | 760843.3.1173.peg | -

Genes: CN60_RS10840, 760843.3.940_12.peg, CN60_RS05310, 760843.3.814_7.peg, 760843.3.1174.peg, CN60_RS08835, 760843.3.1867_15.peg, 760843.3.1868_15.peg, 760843.3.1173.peg